Threonine and Lysine Metabolism in Clostridium butyricum E4 str. BoNT E BL5262
Subsystem of Clostridium butyricum E4 str. BoNT E BL5262 (cgj-tang/MAMBO_MCMC_run), a genome-scale metabolic model of Clostridium butyricum E4 str. BoNT E BL5262. It holds 10 reactions and 14 genes.
The model file names no subsystems; reactions are grouped by the subsystem or pathway that their identifiers have in BiGG, VMH, KEGG or MetaCyc, so a group may be only a fragment of its pathway.

1. L-2-amino-3-oxobutanoate decarboxylation (spontaneous), EC 1.1.1.381
   L-2-amino-3-oxobutanoic acid + proton => ammonioacetone + carbon dioxide  (cytosol)

2. diaminopimelate epimerase, EC 5.1.1.7
   LL-2,6-Diaminoheptanedioate <=> meso-2,6-Diaminoheptanedioate  (cytosol)
   Genes: g.2662.peg.1323 [g278]

3. diaminopimelate decarboxylase, EC 4.1.1.20
   meso-2,6-Diaminoheptanedioate + proton => carbon dioxide + L-lysinium(1+)  (cytosol)
   Genes: g.2662.peg.3912 [g277]

4. lysine decarboxylase, EC 4.1.1.18
   proton + L-lysinium(1+) => 1,5-Diaminopentane + carbon dioxide  (cytosol)
   Genes: g.2662.peg.2646 [g162] or g.2662.peg.454 [g163]

5. homoserine dehydrogenase (NADPH), EC 1.1.1.3
   L-homoserine + Nicotinamide adenine dinucleotide phosphate <=> L-Aspartate 4-semialdehyde + proton + Nicotinamide adenine dinucleotide phosphate - reduced  (cytosol)
   Genes: g.2662.peg.1885 [g470]

6. aspartate-semialdehyde dehydrogenase, EC 1.2.1.11
   L-Aspartate 4-semialdehyde + Nicotinamide adenine dinucleotide phosphate + hydrogenphosphate <=> 4-Phospho-L-aspartate + proton + Nicotinamide adenine dinucleotide phosphate - reduced  (cytosol)
   Genes: g.2662.peg.1843 [g167]

7. dihydrodipicolinate synthase, EC 4.3.3.7
   L-Aspartate 4-semialdehyde + pyruvate => 2,3-Dihydrodipicolinate + 2 Water + proton  (cytosol)
   Genes: g.2662.peg.2450 [g300] or g.2662.peg.3034 [g301] or g.2662.peg.3373 [g302] or g.2662.peg.4194 [g303]

8. dihydrodipicolinate reductase (NADPH), EC 1.3.1.26
   2,3-Dihydrodipicolinate + proton + Nicotinamide adenine dinucleotide phosphate - reduced => Nicotinamide adenine dinucleotide phosphate + 2,3,4,5-Tetrahydrodipicolinate  (cytosol)
   Genes: g.2662.peg.2323 [g299]

9. homoserine kinase, EC 2.7.1.39
   ATP + L-homoserine => ADP + proton + O-phosphonato-L-homoserine(2-)  (cytosol)
   Genes: g.2662.peg.961 [g223] or g.2662.peg.169 [g471]

10. threonine synthase, EC 4.2.3.1
   Water + O-phosphonato-L-homoserine(2-) => hydrogenphosphate + L-threonine  (cytosol)
   Genes: g.2662.peg.280 [g12]